A KEGG organism pathway
Organism: Pseudomonas sp. HS6 (Prokaryotes > Bacteria > other Gammaproteobacteria > Pseudomonas)
The steps and any description are KEGG's general ones. This genome's genes are matched to them by orthology.

## Reactions
- Succinate + Quinone => Fumarate + Hydroquinone. Quinone + Succinate <=> Hydroquinone + Fumarate (R02164, EC 1.3.5.1). Catalysed by succinate dehydrogenase flavoprotein subunit: JJN09_24775; succinate dehydrogenase iron-sulfur subunit: JJN09_24780; succinate dehydrogenase cytochrome b subunit: sdhC (JJN09_24765); succinate dehydrogenase membrane anchor subunit: sdhD (JJN09_24770).
- Ubiquinone + NADH + H+ => Ubiquinol + NAD+. Ubiquinone + NADH + H+ + 4 H+ <=> Ubiquinol + NAD+ + 4 H+ (R11945, EC 7.1.1.2). Catalysed by NADH-quinone oxidoreductase subunit E: nuoE (JJN09_09080); NADH-quinone oxidoreductase subunit F: nuoF (JJN09_09085); NADH-quinone oxidoreductase subunit G: nuoG (JJN09_09090); NADH-quinone oxidoreductase subunit H: nuoH (JJN09_09095); NADH-quinone oxidoreductase subunit I: nuoI (JJN09_09100); NADH-quinone oxidoreductase subunit J: nuoJ (JJN09_09105); NADH-quinone oxidoreductase subunit K: nuoK (JJN09_09110); NADH-quinone oxidoreductase subunit L: nuoL (JJN09_09115); NADH-quinone oxidoreductase subunit M: nuoM (JJN09_09120); NADH-quinone oxidoreductase subunit N: nuoN (JJN09_09125); NADH-quinone oxidoreductase subunit C/D: nuoC (JJN09_09075).

## Other genes on the map
- JJN09_09065: NADH-quinone oxidoreductase subunit
- JJN09_09070: NADH-quinone oxidoreductase subunit
- JJN09_07690: NAD(P)/FAD-dependent oxidoreductase [K03885; EC 1.6.5.9]
- JJN09_21835: NAD(P)/FAD-dependent oxidoreductase [K03885; EC 1.6.5.9]
- petA (JJN09_28520): ubiquinol-cytochrome c reductase iron-sulfur subunit [K00411; EC 7.1.1.8]
- JJN09_28515: cytochrome bc complex cytochrome b subunit [K00412]
- JJN09_28510: cytochrome c1 [K00413]
- JJN09_26285: protoheme IX farnesyltransferase [K02257; EC 2.5.1.141]
- JJN09_28275: protoheme IX farnesyltransferase [K02257; EC 2.5.1.141]
- cyoD (JJN09_28280): cytochrome o ubiquinol oxidase subunit IV [K02300]
- JJN09_26310: cytochrome c oxidase subunit 3 [K02276; EC 7.1.1.9]
- ctaD (JJN09_26320): cytochrome c oxidase subunit I [K02274; EC 7.1.1.9]
- coxB (JJN09_26325): cytochrome c oxidase subunit II [K02275; EC 7.1.1.9]
- JJN09_26315: cytochrome c oxidase assembly protein [K02258]
- JJN09_26290: COX15/CtaA family protein [K02259; EC 1.17.99.9]
- ccoN (JJN09_06750): cytochrome-c oxidase, cbb3-type subunit I [K00404; EC 7.1.1.9]
- ccoN (JJN09_26985): cytochrome-c oxidase, cbb3-type subunit I [K00404; EC 7.1.1.9]
- ccoN (JJN09_27005): cytochrome-c oxidase, cbb3-type subunit I [K00404; EC 7.1.1.9]
- ccoO (JJN09_26990): cytochrome-c oxidase, cbb3-type subunit II [K00405]
- ccoO (JJN09_27010): cytochrome-c oxidase, cbb3-type subunit II [K00405]
- JJN09_26995: cbb3-type cytochrome c oxidase subunit 3 [K00407]
- JJN09_27015: CcoQ/FixQ family Cbb3-type cytochrome c oxidase assembly chaperone [K00407]
- ccoP (JJN09_27000): cytochrome-c oxidase, cbb3-type subunit III [K00406]
- ccoP (JJN09_27020): cytochrome-c oxidase, cbb3-type subunit III [K00406]
- JJN09_28285: cytochrome o ubiquinol oxidase subunit III [K02299]
- cyoB (JJN09_28290): cytochrome o ubiquinol oxidase subunit I [K02298; EC 7.1.1.3]
- cyoA (JJN09_28295): ubiquinol oxidase subunit II [K02297; EC 7.1.1.3]
- JJN09_08110: cytochrome ubiquinol oxidase subunit I [K00425; EC 7.1.1.7]
- JJN09_22170: cytochrome ubiquinol oxidase subunit I [K00425; EC 7.1.1.7]
- cydB (JJN09_08105): cytochrome d ubiquinol oxidase subunit II [K00426; EC 7.1.1.7]
- cydB (JJN09_22165): cytochrome d ubiquinol oxidase subunit II [K00426; EC 7.1.1.7]
- JJN09_08810: cytochrome c family protein [K08738]
- JJN09_13805: cache domain-containing protein [K08738]
- atpA (JJN09_25850): F0F1 ATP synthase subunit alpha [K02111; EC 7.1.2.2, 7.2.2.1]
- atpD (JJN09_25840): F0F1 ATP synthase subunit beta [K02112; EC 7.1.2.2, 7.2.2.1]
- atpG (JJN09_25845): F0F1 ATP synthase subunit gamma [K02115]
- JJN09_25855: F0F1 ATP synthase subunit delta [K02113]
- JJN09_25835: F0F1 ATP synthase subunit epsilon [K02114]
- atpB (JJN09_25870): F0F1 ATP synthase subunit [K02108]
- JJN09_25860: F0F1 ATP synthase subunit
- atpE (JJN09_25865): F0F1 ATP synthase subunit [K02110]

This pathway is Oxidative phosphorylation - Pseudomonas sp. HS6.
KEGG pathway pshs00190
Class: Metabolism > Energy metabolism

## Modules complete in this genome
- Cytochrome c oxidase, cbb3-type (M00156)
- NADH:quinone oxidoreductase, prokaryotes (M00144)
- Succinate dehydrogenase, prokaryotes (M00149)
- Cytochrome bc1 complex respiratory unit (M00151)
- Cytochrome c oxidase, prokaryotes (M00155)
- Cytochrome o ubiquinol oxidase (M00417)
- F-type ATPase, prokaryotes and chloroplasts (M00157)
